Cardiolipin Biosynthesis CL(16:0/a-17:0/24:0/a-25:0) (SMP0208400)

Organism: Homo sapiens
Category: Metabolic

Description:
Cardiolipin (CL) is an important component of the inner mitochondrial membrane where it constitutes about 20% of the total lipid composition. It is essential for the optimal function of numerous enzymes that are involved in mitochondrial energy metabolism (Wikipedia). Cardiolipin biosynthesis occurs mainly in the mitochondria, but there also exists an alternative synthesis route for CDP-diacylglycerol that takes place in the endoplasmic reticulum. This second route may supplement this pathway. All membrane-localized enzymes are coloured dark green in the image. First, dihydroxyacetone phosphate (or glycerone phosphate) from glycolysis is used by the cytosolic enzyme glycerol-3-phosphate dehydrogenase [NAD(+)] to synthesize sn-glycerol 3-phosphate. Second, the mitochondrial outer membrane enzyme glycerol-3-phosphate acyltransferase esterifies an acyl-group to the sn-1 position of sn-glycerol 3-phosphate to form 1-acyl-sn-glycerol 3-phosphate (lysophosphatidic acid or LPA). Third, the enzyme 1-acyl-sn-glycerol-3-phosphate acyltransferase converts LPA into phosphatidic acid (PA or 1,2-diacyl-sn-glycerol 3-phosphate) by esterifying an acyl-group to the sn-2 position of the glycerol backbone. PA is then transferred to the inner mitochondrial membrane to continue cardiolipin synthesis. Fourth, magnesium-dependent phosphatidate cytidylyltransferase catalyzes the conversion of PA into CDP-diacylglycerol. Fifth, CDP-diacylglycerol--glycerol-3-phosphate 3-phosphatidyltransferase synthesizes phosphatidylglycerophosphate (PGP). Sixth, phosphatidylglycerophosphatase and protein-tyrosine phosphatase dephosphorylates PGP to form phosphatidylglycerol (PG). Last, cardiolipin synthase catalyzes the synthesis of cardiolipin by transferring a phosphatidyl group from a second CDP-diacylglycerol to PG. It requires a divalent metal cation cofactor.

References:
PMID 16678169, PMID 21173190, PMID 22409430, PMID 16460752, PMID 24549054, PMID 7772607, PMID 14702039, PMID 17974005